One subsystem of Generated by homology with MetaCyc database (JunGeng/Microbiota-D3), a genome-scale metabolic model of Clostridiales bacterium: 3 reactions and 3 genes.

1. alcohol dehydrogenase;ethanol dehydrogenase;NAD-dependent alcohol dehydrogenase;ethanol:NAD+ oxidoreductase, EC 1.1.1.1
   ethanol + NAD+ <-> acetaldehyde + NADH + H+  (system)
   Genes: WP_008717092.1 or WP_008717113.1

2. acetaldehyde dehydrogenase (acylating);acetaldehyde dehydrogenase (acetylating);acylating aldehyde dehydrogenase, EC 1.2.1.10
   acetaldehyde + CoA + NAD+ <-> acetyl-CoA + NADH + H+  (system)
   Genes: WP_008717092.1 or WP_008717113.1

3. pyruvate formate-lyase;pyruvate formate lyase, EC 2.3.1.54
   acetyl-CoA + formate <-> CoA + pyruvate  (system)
   Genes: WP_008720332.1

Subsystem: pyruvate fermentation to ethanol I